Reactions with no subsystem in Escherichia coli P0299917 1
Subsystem of AGORA2 Escherichia coli P0299917 1, a genome-scale metabolic model of Escherichia coli P0299917 1, version 2.01. It holds 36 reactions and 11 genes.

1. ATP synthase (four protons for one ATP), periplasmatic (ATPS4pp)
   ADP [cytosol] + 4 H+ [periplasm] + phosphate [cytosol] -> ATP [cytosol] + H2O [cytosol] + 3 H+ [cytosol]

2. cytochrome oxidase bd (ubiquinol-8: 2 protons), periplasmatic (CYTBDpp)
   2 H+ [cytosol] + 0.5 O2 [cytosol] + Ubiquinol-8 [cytosol] -> H2O [cytosol] + 2 H+ [periplasm] + Ubiquinone-8 [cytosol]

3. formate dehydrogenase (quinone-8: 2 protons), periplasmatic (FDH2pp)
   Formate [cytosol] + 3 H+ [cytosol] + Ubiquinone-8 [cytosol] -> CO2 [cytosol] + 2 H+ [periplasm] + Ubiquinol-8 [cytosol]

4. FMNH2-dependent monooxygenase (FDMO), EC 1.14.14.5
   Reduced FMN + Isethionic acid + O2 -> FMN + glycolaldehyde + H2O + H+ + Sulfite  (cytosol)
   Genes: ECP02999171_RS06065

5. FMNH2-dependent monooxygenase (methanesulfonate) (FDMO2), EC 1.14.14.34, 1.14.14.5, 1.14.14.
   Reduced FMN + methanesulfonate + O2 -> formaldehyde + FMN + H2O + H+ + Sulfite  (cytosol)
   Genes: ECP02999171_RS06065

6. FMNH2-dependent monooxygenase (ethanesulfonate) (FDMO3)
   ethanesulfonate + Reduced FMN + O2 -> Acetaldehyde + FMN + H2O + H+ + Sulfite  (cytosol)
   Genes: ECP02999171_RS06065

7. FMNH2-dependent monooxygenase (butanesulfonate) (FDMO4), EC 1.14.14.5
   butanesulfonate + Reduced FMN + O2 -> Butanal + FMN + H2O + H+ + Sulfite  (cytosol)
   Genes: ECP02999171_RS06065

8. FMN-dependent monooxygenase (hexanesulfonate) (FDMO5)
   Reduced FMN + hexanesulfonate + O2 -> FMN + H2O + H+ + hexanal + Sulfite  (cytosol)
   Genes: ECP02999171_RS06065

9. FMNH2-dependent monooxygenase (sulfoacetate) (FDMO6)
   Reduced FMN + O2 + sulfoacetate -> FMN + glyoxylate + H2O + H+ + Sulfite  (cytosol)
   Genes: ECP02999171_RS06065

10. frdo (FRDO), EC 1.18.1.2
   Reduced ferredoxin + NADP+ -> Oxidized ferredoxin + H+ + NADPH  (cytosol)
   Genes: ECP02999171_RS24790

11. hydrogen:ferredoxin oxidoreductase (HYD4), EC 1.12.7.2
   Reduced ferredoxin -> Oxidized ferredoxin + Hydrogen  (cytosol)

12. hydrogenase (ubiquinone-8: 2 protons), periplasmatic (HYD1pp)
   Hydrogen [cytosol] + 2 H+ [cytosol] + Ubiquinone-8 [cytosol] -> 2 H+ [periplasm] + Ubiquinol-8 [cytosol]

13. Hydrogenase (menaquinone8: 2 protons), periplasmatic (HYD2pp)
   Hydrogen [cytosol] + 2 H+ [cytosol] + Menaquinone 8 [cytosol] -> 2 H+ [periplasm] + Menaquinol 8 [cytosol]

14. Cytochrome oxidase, proton pump (Menaquinol), periplasmatic (CYOmqpp)
   4 H+ [cytosol] + Menaquinol 8 [cytosol] + 0.5 O2 [cytosol] -> H2O [cytosol] + 4 H+ [periplasm] + Menaquinone 8 [cytosol]

15. NADH dehydrogenase (menaquinone-8 & 0 protons) (NADH10), EC 1.6.5.3
   H+ + Menaquinone 8 + NADH -> Menaquinol 8 + NAD+  (cytosol)
   Genes: ECP02999171_RS06975

16. cytochrome oxidase bd (menaquinol-8: 2 protons), periplasmatic (CYTBD2pp)
   2 H+ [cytosol] + Menaquinol 8 [cytosol] + 0.5 O2 [cytosol] -> H2O [cytosol] + 2 H+ [periplasm] + Menaquinone 8 [cytosol]

17. bio1
   0.0079397 10-Formyltetrahydrofolate + 0.0079397 2-Demethylmenaquinone 8 + 0.0079397 5-Methyltetrahydrofolate + 0.0079397 acyl carrier protein + 0.0018061 Peptidoglycan polymer (n subunits) + 0.0079397 Adenosylcobalamin + 0.26756 L-alanine + 0.0079397 S-Adenosyl-L-methionine + 0.1934 L-arginine + 0.14833 L-asparagine + 0.14833 L-aspartate + 41.2914 ATP + 0.0079397 calcium(2+) + 0.0079397 Chloride + 0.0085871 cardiolipin (tetraoctadecanoyl, n-C18:0) + 0.0085871 cardiolipin (14-methyl-hexadecanoyl, anteiso-C17) + 0.0085871 cardiolipin (15-methyl-hexadecanoyl, iso-C17) + 0.0079397 CoA + 0.0079397 Co2+ + 0.025039 core oligosaccharide lipid A + 0.026124 CTP + 0.0079397 Cu2+ + 0.056954 L-cysteine + 0.013275 dATP + 0.013598 dCTP + 0.013598 dGTP + DNA replication + 0.02504 dTDP-L-rhamnose + 0.013275 dTTP + 0.0079397 FAD + 0.0079397 Fe2+ + 0.0079397 Fe3+ + 0.261 L-glutamine + 0.261 L-glutamate + 0.40933 Glycine + 0.0079397 Reduced glutathione + 0.042403 GTP + 41.257 H+ + 0.081948 L-histidine + 0.27043 L-isoleucine + 0.0079397 potassium + 0.02504 KDO(2)-lipid IV(A) with laurate + 0.34746 L-leucine + 0.3237 L-lysine + 0.1135 L-methionine + 0.0079397 magnesium + 0.0079397 Mn2+ + 0.0079397 Menaquinone 8 + 0.0079397 NAD+ + 0.0079397 NADP+ + 0.0085871 phosphatidylethanolamine (dioctadecanoyl, n-C18:0) + 0.0085871 Phosphatidylethanolamine (14-methyl-hexadecanoyl, anteiso-C17) + 0.0085871 Phosphatidylethanolamine (15-methyl-hexadecanoyl, iso-C17) + 0.0085871 Phosphatidylglycerol (dioctadecanoyl, n-C18:0) + 0.0085871 Phosphatidylglycerol (14-methyl-hexadecanoyl, anteiso-C17) + 0.0085871 Phosphatidylglycerol (15-methyl-hexadecanoyl, iso-C17) + 0.17619 L-phenylalanine + 0.0079397 Protoheme + 0.16103 L-proline + Protein biosynthesis + 0.0079397 Putrescine + 0.0079397 Pyridoxal 5-phosphate + 0.0079397 Ubiquinone-8 + 0.0079397 Riboflavin + RNA transcription + 0.21675 L-serine + 0.0079397 Siroheme + 0.0079397 sulfate + 0.0079397 Spermidine + 0.0079397 5,6,7,8-Tetrahydrofolate + 0.0079397 Thiamine diphosphate + 0.18684 L-threonine + 0.054496 L-tryptophan + 0.11104 L-tyrosine + 0.0018061 Undecaprenyl diphosphate + 0.028225 UTP + 0.30772 L-valine + 0.0079397 Zinc -> 0.0072242 Peptidoglycan polymer (n-1 subunits) + 41.257 ADP + 0.0079397 apoprotein + Produced biomass + 0.0079397 Cobinamide + 0.0079397 5,6-Dimethylbenzimidazole + 45.354 H2O + 41.2491 phosphate + 0.18489 Diphosphate  (cytosol)

18. Dimethyl sulfoxide reductase (Menaquinol 8) (DMSOR1), EC 1.8.5.3
   Dimethyl sulfoxide + Menaquinol 8 -> Dimethyl sulfide + H2O + Menaquinone 8  (cytosol)
   Genes: ECP02999171_RS05860 and ECP02999171_RS05865 and ECP02999171_RS05855

19. Dimethyl sulfoxide reductase (Menaquinol), periplasmatic (DMSORmqpp)
   Dimethyl sulfoxide [periplasm] + Menaquinol 8 [cytosol] -> Dimethyl sulfide [periplasm] + H2O [periplasm] + Menaquinone 8 [cytosol]

20. Ammonia-forming cytochrome c nitrite reductase, periplasmic (Menaquinol), periplasmatic (NO2rPmqpp)
   2 H+ [periplasm] + 3 Menaquinol 8 [cytosol] + Nitrite [periplasm] -> 2 H2O [periplasm] + 3 Menaquinone 8 [cytosol] + Ammonium [periplasm]

21. Nitrate reductase (Menaquinol-8), periplasmatic (NO3R2pp)
   2 H+ [cytosol] + Menaquinol 8 [cytosol] + Nitrate [cytosol] -> H2O [cytosol] + 2 H+ [periplasm] + Menaquinone 8 [cytosol] + Nitrite [cytosol]

22. Cytochrome c nitrite reductase (NTRIR5), EC 1.7.2.2
   6 Ferricytochrome c + 2 H2O + Ammonium <-> 6 Ferrocytochrome C + 8 H+ + Nitrite  (cytosol)
   Genes: ECP02999171_RS25420

23. Respiratory nitrate reductase, periplasmic (Menaquinol), periplasmatic (NO3rPmqpp)
   Menaquinol 8 [cytosol] + Nitrate [periplasm] -> H2O [periplasm] + Menaquinone 8 [cytosol] + Nitrite [periplasm]

24. Ammonia-forming cytochrome c nitrite reductase, periplasmic (Ubiquinol), periplasmatic (NO2rPuqpp)
   2 H+ [periplasm] + Nitrite [periplasm] + 3 Ubiquinol-8 [cytosol] -> 2 H2O [periplasm] + Ammonium [periplasm] + 3 Ubiquinone-8 [cytosol]

25. Trimethylamine N-oxide reductase (menaquinol 8) (TMAOR1), EC 1.6.6.9
   H+ + Menaquinol 8 + Trimethylamine N-oxide -> H2O + Menaquinone 8 + trimethylamine  (cytosol)
   Genes: ECP02999171_RS05865 and ECP02999171_RS05855 and ECP02999171_RS05860

26. Trimethylamine N-oxide reductase menaquinol 8 (extracellular) irreversible, periplasmatic (TMAOR1epp)
   H+ [periplasm] + Menaquinol 8 [cytosol] + Trimethylamine N-oxide [periplasm] -> H2O [periplasm] + Menaquinone 8 [cytosol] + trimethylamine [periplasm]

27. Trimethylamine N-oxide reductase demethylmenaquinol 8 (extracellular), periplasmatic (TMAOR2epp)
   2-Demethylmenaquinol 8 [cytosol] + H+ [periplasm] + Trimethylamine N-oxide [periplasm] <-> 2-Demethylmenaquinone 8 [cytosol] + H2O [periplasm] + trimethylamine [periplasm]

28. Hydrogenase (Demethylmenaquinone-8: 2 protons) (HYD3), EC 1.12.99.6
   2-Demethylmenaquinone 8 + Hydrogen -> 2-Demethylmenaquinol 8  (cytosol)
   Genes: (ECP02999171_RS18980 or ECP02999171_RS06265) and (ECP02999171_RS06260 or ECP02999171_RS18995)

29. Dimethyl sulfoxide reductase (Demethylmenaquinol 8) (DMSOR2), EC 1.8.5.3
   2-Demethylmenaquinol 8 + Dimethyl sulfoxide -> 2-Demethylmenaquinone 8 + Dimethyl sulfide + H2O  (cytosol)
   Genes: ECP02999171_RS05855 and ECP02999171_RS05865 and ECP02999171_RS05860

30. NADH dehydrogenase (demethylmenaquinone-8 & 0 protons) (NADH9), EC 1.6.5.3
   2-Demethylmenaquinone 8 + H+ + NADH -> 2-Demethylmenaquinol 8 + NAD+  (cytosol)
   Genes: ECP02999171_RS06975

31. Dimethyl sulfoxide reductase (2-demethylmenaquinone), periplasmatic (DMSORdmqpp)
   2-Demethylmenaquinol 8 [cytosol] + Dimethyl sulfoxide [periplasm] -> 2-Demethylmenaquinone 8 [cytosol] + Dimethyl sulfide [periplasm] + H2O [periplasm]

32. Trimethylamine N-oxide reductase (demethylmenaquinol 8) (TMAOR2), EC 1.6.6.9
   2-Demethylmenaquinol 8 + H+ + Trimethylamine N-oxide -> 2-Demethylmenaquinone 8 + H2O + trimethylamine  (cytosol)
   Genes: ECP02999171_RS05865 and ECP02999171_RS05855 and ECP02999171_RS05860

33. NADH dehydrogenase (ubiquinone-8 ) (NADH5), EC 1.6.5.3
   H+ + NADH + Ubiquinone-8 -> NAD+ + Ubiquinol-8  (cytosol)
   Genes: ECP02999171_RS06975

34. NADH dehydrogenase (ubiquinone-8 & 3.5 protons), periplasmatic (NADH6pp)
   4.5 H+ [cytosol] + NADH [cytosol] + Ubiquinone-8 [cytosol] -> 3.5 H+ [periplasm] + NAD+ [cytosol] + Ubiquinol-8 [cytosol]

35. Nitrate reductase (Ubiquinol-8), periplasmatic (NO3R1pp)
   2 H+ [cytosol] + Nitrate [cytosol] + Ubiquinol-8 [cytosol] -> H2O [cytosol] + 2 H+ [periplasm] + Nitrite [cytosol] + Ubiquinone-8 [cytosol]

36. Respiratory nitrate reductase, periplasmic (Ubiquinol), periplasmatic (NO3rPuqpp)
   Nitrate [periplasm] + Ubiquinol-8 [cytosol] -> H2O [periplasm] + Nitrite [periplasm] + Ubiquinone-8 [cytosol]